Fatty acid biosynthesis in Bacillus anthracis str. 'Ames Ancestor'
Subsystem of Path2Models BMID000000141590, a genome-scale metabolic model of Bacillus anthracis str. 'Ames Ancestor'. It holds 43 reactions and 25 genes.
The model assigns no subsystems; reactions are grouped by the KEGG pathway of their KEGG reaction, so a group may be only a fragment of its pathway. Arrows are two-way because the pipeline did not curate directions.

1. R07765 (MNXR1839_i), EC 1.3.1.93
   H(+) + NADH(2-) + (2E)-Octadecenoyl-[acp] <-> Octadecanoyl-[acyl-carrier protein] + NAD(+)  (intracellular)
   Genes: fabI [GBAA_1232]

2. Hexadecanoyl-[acyl-carrier protein]:malonyl-CoA C-acyltransferase(decarboxylating, oxoacyl- and enoyl-reducing) (MNXR1835_i), EC 1.3.1.9, 2.3.1.86
   H(+) + NADH(2-) + trans-Hexadec-2-enoyl-[acp] <-> NAD(+) + palmitoyl-[acyl-carrier protein]  (intracellular)
   Genes: fabI [GBAA_1232]

3. R07762 (MNXR36453_i), EC 2.3.1.179, 2.3.1.199, 2.3.1.41
   CO(2) + 3-Oxostearoyl-[acp] + holo-[acyl-carrier protein] <-> carboxyacetyl-[acyl-carrier protein] + palmitoyl-[acyl-carrier protein]  (intracellular)
   Genes: fabF [GBAA_1185]

4. Hexadecanoyl-[acyl-carrier protein:malonyl-CoA C-acyltransferase(decarboxylating, oxoacyl- and enoyl-reducing and thioester-hydrolysing) (MNXR1836_i), EC 1.3.1.10, 2.3.1.85
   H(+) + trans-Hexadec-2-enoyl-[acp] + NADPH <-> NADP(+) + palmitoyl-[acyl-carrier protein]  (intracellular)
   Genes: fabI [GBAA_1232]

5. R07763 (MNXR192_i), EC 1.1.1.100
   H(+) + 3-Oxostearoyl-[acp] + NADPH <-> 3-Hydroxyoctadecanoyl-[acp] + NADP(+)  (intracellular)
   Genes: GBAA_RS09790 [GBAA_1958] or GBAA_RS16500 [GBAA_3385] or GBAA_RS16765 [GBAA_3440] or fabG [GBAA_3610] or ymfI [GBAA_3921] or fabG [GBAA_3989] or GBAA_RS23670 [GBAA_4874]

6. R07764 (MNXR148_i), EC 4.2.1.134
   H2O + (2E)-Octadecenoyl-[acp] <-> 3-Hydroxyoctadecanoyl-[acp]  (intracellular)
   Genes: GBAA_RS14270 [GBAA_2900] or fabZ [GBAA_5508]

7. (3R)-3-Hydroxypalmitoyl-[acyl-carrier-protein]:NADP+ oxidoreductase (MNXR190_i), EC 1.1.1.100, 2.3.1.85, 2.3.1.86
   H(+) + 3-oxopalmitoyl-[acyl-carrier protein] + NADPH <-> (3R)-3-Hydroxypalmitoyl-[acyl-carrier protein] + NADP(+)  (intracellular)
   Genes: GBAA_RS09790 [GBAA_1958] or GBAA_RS16500 [GBAA_3385] or GBAA_RS16765 [GBAA_3440] or fabG [GBAA_3610] or ymfI [GBAA_3921] or fabG [GBAA_3989] or GBAA_RS23670 [GBAA_4874]

8. (3R)-3-Hydroxypalmitoyl-[acyl-carrier-protein] hydro-lyase (MNXR146_i), EC 2.3.1.85, 2.3.1.86, 4.2.1.59, 4.2.1.61
   H2O + trans-Hexadec-2-enoyl-[acp] <-> (3R)-3-Hydroxypalmitoyl-[acyl-carrier protein]  (intracellular)
   Genes: GBAA_RS14270 [GBAA_2900] or fabZ [GBAA_5508]

9. (3R)-3-Hydroxytetradecanoyl-[acyl-carrier-protein]:NADP+ oxidoreductase (MNXR188_i), EC 1.1.1.100, 2.3.1.85, 2.3.1.86
   H(+) + 3-Oxotetradecanoyl-[acp] + NADPH <-> (3R)-3-Hydroxytetradecanoyl-[acyl-carrier protein] + NADP(+)  (intracellular)
   Genes: GBAA_RS09790 [GBAA_1958] or GBAA_RS16500 [GBAA_3385] or GBAA_RS16765 [GBAA_3440] or fabG [GBAA_3610] or ymfI [GBAA_3921] or fabG [GBAA_3989] or GBAA_RS23670 [GBAA_4874]

10. (3R)-3-Hydroxypalmitoyl-[acyl-carrier-protein] hydro-lyase (MNXR144_i), EC 2.3.1.85, 2.3.1.86, 4.2.1.59, 4.2.1.61
   H2O + trans-Tetradec-2-enoyl-[acp] <-> (3R)-3-Hydroxytetradecanoyl-[acyl-carrier protein]  (intracellular)
   Genes: GBAA_RS14270 [GBAA_2900] or fabZ [GBAA_5508]

11. (3R)-3-Hydroxydodecanoyl-[acyl-carrier-protein]:NADP+ oxidoreductase (MNXR186_i), EC 1.1.1.100, 2.3.1.85, 2.3.1.86
   H(+) + 3-Oxododecanoyl-[acp] + NADPH <-> (R)-3-Hydroxydodecanoyl-[acp] + NADP(+)  (intracellular)
   Genes: GBAA_RS09790 [GBAA_1958] or GBAA_RS16500 [GBAA_3385] or GBAA_RS16765 [GBAA_3440] or fabG [GBAA_3610] or ymfI [GBAA_3921] or fabG [GBAA_3989] or GBAA_RS23670 [GBAA_4874]

12. (3R)-3-Hydroxybutanoyl-[acyl-carrier-protein] hydro-lyase (MNXR142_i), EC 2.3.1.85, 2.3.1.86, 4.2.1.58, 4.2.1.59, 4.2.1.60, 4.2.1.61
   H2O + trans-Dodec-2-enoyl-[acp] <-> (R)-3-Hydroxydodecanoyl-[acp]  (intracellular)
   Genes: GBAA_RS14270 [GBAA_2900] or fabZ [GBAA_5508]

13. (3R)-3-Hydroxydecanoyl-[acyl-carrier-protein]:NADP+ oxidoreductase (MNXR185_i), EC 1.1.1.100, 2.3.1.85, 2.3.1.86
   H(+) + 3-Oxodecanoyl-[acp] + NADPH <-> (3R)-3-Hydroxydecanoyl-[acyl-carrier protein] + NADP(+)  (intracellular)
   Genes: GBAA_RS09790 [GBAA_1958] or GBAA_RS16500 [GBAA_3385] or GBAA_RS16765 [GBAA_3440] or fabG [GBAA_3610] or ymfI [GBAA_3921] or fabG [GBAA_3989] or GBAA_RS23670 [GBAA_4874]

14. (3R)-3-Hydroxybutanoyl-[acyl-carrier-protein] hydro-lyase (MNXR141_i), EC 2.3.1.85, 2.3.1.86, 4.2.1.58, 4.2.1.59, 4.2.1.60, 4.2.1.61
   H2O + trans-Dec-2-enoyl-[acp] <-> (3R)-3-Hydroxydecanoyl-[acyl-carrier protein]  (intracellular)
   Genes: GBAA_RS14270 [GBAA_2900] or fabZ [GBAA_5508]

15. (3R)-3-Hydroxyoctanoyl-[acyl-carrier-protein]:NADP+ oxidoreductase (MNXR196_i), EC 1.1.1.100, 2.3.1.85, 2.3.1.86
   H(+) + 3-Oxooctanoyl-[acp] + NADPH <-> (3R)-3-Hydroxyoctanoyl-[acyl-carrier protein] + NADP(+)  (intracellular)
   Genes: GBAA_RS09790 [GBAA_1958] or GBAA_RS16500 [GBAA_3385] or GBAA_RS16765 [GBAA_3440] or fabG [GBAA_3610] or ymfI [GBAA_3921] or fabG [GBAA_3989] or GBAA_RS23670 [GBAA_4874]

16. (3R)-3-Hydroxybutanoyl-[acyl-carrier-protein] hydro-lyase (MNXR152_i), EC 2.3.1.85, 2.3.1.86, 4.2.1.58, 4.2.1.59, 4.2.1.61
   H2O + trans-Oct-2-enoyl-[acp] <-> (3R)-3-Hydroxyoctanoyl-[acyl-carrier protein]  (intracellular)
   Genes: GBAA_RS14270 [GBAA_2900] or fabZ [GBAA_5508]

17. (3R)-3-Hydroxyhexanoyl-[acyl-carrier-protein]:NADP+ oxidoreductase (MNXR195_i), EC 1.1.1.100, 2.3.1.85, 2.3.1.86
   H(+) + 3-Oxohexanoyl-[acp] + NADPH <-> (R)-3-Hydroxyhexanoyl-[acp] + NADP(+)  (intracellular)
   Genes: GBAA_RS09790 [GBAA_1958] or GBAA_RS16500 [GBAA_3385] or GBAA_RS16765 [GBAA_3440] or fabG [GBAA_3610] or ymfI [GBAA_3921] or fabG [GBAA_3989] or GBAA_RS23670 [GBAA_4874]

18. (3R)-3-Hydroxybutanoyl-[acyl-carrier-protein] hydro-lyase (MNXR151_i), EC 2.3.1.85, 2.3.1.86, 4.2.1.58, 4.2.1.59
   H2O + trans-Hex-2-enoyl-[acp] <-> (R)-3-Hydroxyhexanoyl-[acp]  (intracellular)
   Genes: GBAA_RS14270 [GBAA_2900] or fabZ [GBAA_5508]

19. (3R)-3-Hydroxybutanoyl-[acyl-carrier protein]:NADP+ oxidoreductase (MNXR15709_i), EC 1.1.1.100, 2.3.1.85, 2.3.1.86
   H(+) + acetoacetyl-[acyl-carrier protein] + NADPH <-> NADP(+) + (3R)-3-Hydroxybutanoyl-[acyl-carrier protein]  (intracellular)
   Genes: GBAA_RS09790 [GBAA_1958] or GBAA_RS16500 [GBAA_3385] or GBAA_RS16765 [GBAA_3440] or fabG [GBAA_3610] or ymfI [GBAA_3921] or fabG [GBAA_3989] or GBAA_RS23670 [GBAA_4874]

20. (3R)-3-Hydroxybutanoyl-[acyl-carrier-protein] hydro-lyase (MNXR7646_i), EC 4.2.1.58, 4.2.1.59
   H2O + But-2-enoyl-[acyl-carrier protein] <-> (3R)-3-Hydroxybutanoyl-[acyl-carrier protein]  (intracellular)
   Genes: GBAA_RS14270 [GBAA_2900] or fabZ [GBAA_5508]

21. Tetradecanoyl-[acyl-carrier protein]:malonyl-CoA C-acyltransferase(decarboxylating, oxoacyl- and enoyl-reducing and thioester-hydrolysing) (MNXR1832_i), EC 1.3.1.10, 2.3.1.85
   H(+) + trans-Tetradec-2-enoyl-[acp] + NADPH <-> NADP(+) + myristoyl-[acyl-carrier protein]  (intracellular)
   Genes: fabI [GBAA_1232]

22. Tetradecanoyl-[acyl-carrier protein]:malonyl-[acyl-carrier-protein] C-acyltransferase (decarboxylating) (MNXR36129_i), EC 2.3.1.179, 2.3.1.180, 2.3.1.41, 2.3.1.85, 2.3.1.86
   CO(2) + 3-oxopalmitoyl-[acyl-carrier protein] + holo-[acyl-carrier protein] <-> carboxyacetyl-[acyl-carrier protein] + myristoyl-[acyl-carrier protein]  (intracellular)
   Genes: fabF [GBAA_1185]

23. Acyl-[acyl-carrier-protein]:malonyl-[acyl-carrier-protein] C-acyltransferase (decarboxylating) (MNXR36022_i), EC 2.3.1.179, 2.3.1.180, 2.3.1.41, 2.3.1.85, 2.3.1.86
   acetyl-[acyl-carrier protein] + carboxyacetyl-[acyl-carrier protein] <-> acetoacetyl-[acyl-carrier protein] + CO(2) + holo-[acyl-carrier protein]  (intracellular)
   Genes: fabH [GBAA_1184] or GBAA_RS09155 [GBAA_1826] or GBAA_RS09645 [GBAA_1930] or GBAA_RS15880 [GBAA_3251] or fabF [GBAA_1185]

24. acetyl-CoA:[acyl-carrier-protein] S-acetyltransferase (MNXR35617_i), EC 2.3.1.179, 2.3.1.180, 2.3.1.38, 2.3.1.41, 2.3.1.85, 2.3.1.86
   CoA + acetyl-[acyl-carrier protein] <-> acetyl-CoA(4-) + holo-[acyl-carrier protein]  (intracellular)
   Genes: fabH [GBAA_1184] or GBAA_RS09155 [GBAA_1826] or GBAA_RS09645 [GBAA_1930] or GBAA_RS15880 [GBAA_3251]

25. dodecanoyl-[acyl-carrier-protein]:malonyl-[acyl-carrier-protein] C-acyltransferase (decarboxylating) (MNXR54913_i), EC 2.3.1.179, 2.3.1.180, 2.3.1.41, 2.3.1.85, 2.3.1.86
   CO(2) + 3-Oxotetradecanoyl-[acp] + holo-[acyl-carrier protein] <-> carboxyacetyl-[acyl-carrier protein] + a dodecanoyl-[acp]  (intracellular)
   Genes: fabF [GBAA_1185]

26. Dodecanoyl-[acyl-carrier protein]:malonyl-CoA C-acyltransferase(decarboxylating, oxoacyl- and enoyl-reducing) (MNXR55308_i), EC 1.3.1.9, 2.3.1.86
   H(+) + NADH(2-) + trans-Dodec-2-enoyl-[acp] <-> a dodecanoyl-[acp] + NAD(+)  (intracellular)
   Genes: fabI [GBAA_1232]

27. Dodecanoyl-[acyl-carrier protein]: malonyl-CoA C-acyltransferase(decarboxylating, oxoacyl- and enoyl-reducing and thioester-hydrolysing) (MNXR55309_i), EC 1.3.1.10, 2.3.1.85
   H(+) + trans-Dodec-2-enoyl-[acp] + NADPH <-> NADP(+) + a dodecanoyl-[acp]  (intracellular)
   Genes: fabI [GBAA_1232]

28. Decanoyl-[acyl-carrier protein]:malonyl-CoA C-acyltransferase(decarboxylating, oxoacyl- and enoyl-reducing and thioester-hydrolysing) (MNXR1826_i), EC 1.3.1.10, 2.3.1.85
   H(+) + trans-Dec-2-enoyl-[acp] + NADPH <-> decanoyl-[acyl-carrier protein] + NADP(+)  (intracellular)
   Genes: fabI [GBAA_1232]

29. Decanoyl-[acyl-carrier protein]:malonyl-[acyl-carrier-protein] C-acyltransferase (decarboxylating) (MNXR36128_i), EC 2.3.1.179, 2.3.1.180, 2.3.1.41, 2.3.1.85, 2.3.1.86
   CO(2) + 3-Oxododecanoyl-[acp] + holo-[acyl-carrier protein] <-> decanoyl-[acyl-carrier protein] + carboxyacetyl-[acyl-carrier protein]  (intracellular)
   Genes: fabF [GBAA_1185]

30. Decanoyl-[acyl-carrier protein]:malonyl-CoA C-acyltransferase(decarboxylating, oxoacyl- and enoyl-reducing) (MNXR1825_i), EC 1.3.1.9, 2.3.1.86
   H(+) + NADH(2-) + trans-Dec-2-enoyl-[acp] <-> decanoyl-[acyl-carrier protein] + NAD(+)  (intracellular)
   Genes: fabI [GBAA_1232]

31. Tetradecanoyl-[acyl-carrier protein]:malonyl-CoA C-acyltransferase(decarboxylating, oxoacyl- and enoyl-reducing) (MNXR1831_i), EC 1.3.1.9, 2.3.1.86
   H(+) + NADH(2-) + trans-Tetradec-2-enoyl-[acp] <-> myristoyl-[acyl-carrier protein] + NAD(+)  (intracellular)
   Genes: fabI [GBAA_1232]

32. Octanoyl-[acyl-carrier protein]:malonyl-CoA C-acyltransferase(decarboxylating, oxoacyl- and enoyl-reducing) (MNXR1847_i), EC 1.3.1.9, 2.3.1.86
   H(+) + NADH(2-) + trans-Oct-2-enoyl-[acp] <-> NAD(+) + octanoyl-[acyl-carrier protein]  (intracellular)
   Genes: fabI [GBAA_1232]

33. Hexanoyl-[acyl-carrier protein]:malonyl-CoA C-acyltransferase(decarboxylating, oxoacyl- and enoyl-reducing) (MNXR1845_i), EC 1.3.1.9, 2.3.1.86
   H(+) + NADH(2-) + trans-Hex-2-enoyl-[acp] <-> Hexanoyl-[acp] + NAD(+)  (intracellular)
   Genes: fabI [GBAA_1232]

34. hexanoyl-[acyl-carrier protein]:malonyl-[acyl-carrier-protein] C-acyltransferase (decarboxylating) (MNXR36126_i), EC 2.3.1.179, 2.3.1.180, 2.3.1.41, 2.3.1.85, 2.3.1.86
   CO(2) + 3-Oxooctanoyl-[acp] + holo-[acyl-carrier protein] <-> carboxyacetyl-[acyl-carrier protein] + Hexanoyl-[acp]  (intracellular)
   Genes: fabF [GBAA_1185]

35. Hexanoyl-[acyl-carrier protein]:oxoacyl- and enoyl-reducing and thioester-hydrolysing) (MNXR1846_i), EC 1.3.1.10, 2.3.1.85
   H(+) + trans-Hex-2-enoyl-[acp] + NADPH <-> Hexanoyl-[acp] + NADP(+)  (intracellular)
   Genes: fabI [GBAA_1232]

36. Octanoyl-[acyl-carrier protein]:malonyl-CoA C-acyltransferase(decarboxylating, oxoacyl- and enoyl-reducing and thioester-hydrolysing) (MNXR1848_i), EC 1.3.1.10, 2.3.1.85
   H(+) + trans-Oct-2-enoyl-[acp] + NADPH <-> NADP(+) + octanoyl-[acyl-carrier protein]  (intracellular)
   Genes: fabI [GBAA_1232]

37. Butyryl-[acyl-carrier protein]:malonyl-CoA C-acyltransferase(decarboxylating, oxoacyl- and enoyl-reducing and thioester-hydrolysing) (MNXR1844_i), EC 1.3.1.10
   H(+) + But-2-enoyl-[acyl-carrier protein] + NADPH <-> Butyryl-[acp] + NADP(+)  (intracellular)
   Genes: fabI [GBAA_1232]

38. butyryl-[acyl-carrier protein]:malonyl-[acyl-carrier-protein] C-acyltransferase (decarboxylating) (MNXR36125_i), EC 2.3.1.179, 2.3.1.180, 2.3.1.41, 2.3.1.85, 2.3.1.86
   CO(2) + 3-Oxohexanoyl-[acp] + holo-[acyl-carrier protein] <-> carboxyacetyl-[acyl-carrier protein] + Butyryl-[acp]  (intracellular)
   Genes: fabF [GBAA_1185]

39. Butyryl-[acyl-carrier protein]:malonyl-CoA C-acyltransferase(decarboxylating, oxoacyl- and enoyl-reducing) (MNXR1843_i), EC 1.3.1.9, 2.3.1.86
   H(+) + NADH(2-) + But-2-enoyl-[acyl-carrier protein] <-> Butyryl-[acp] + NAD(+)  (intracellular)
   Genes: fabI [GBAA_1232]

40. Octanoyl-[acyl-carrier protein]:malonyl-[acyl-carrier-protein] C-acyltransferase (decarboxylating) (MNXR36127_i), EC 2.3.1.179, 2.3.1.180, 2.3.1.41, 2.3.1.85, 2.3.1.86
   CO(2) + 3-Oxodecanoyl-[acp] + holo-[acyl-carrier protein] <-> carboxyacetyl-[acyl-carrier protein] + octanoyl-[acyl-carrier protein]  (intracellular)
   Genes: fabF [GBAA_1185]

41. Malonyl-CoA:[acyl-carrier-protein] S-malonyltransferase (MNXR35619_i), EC 2.3.1.0, 2.3.1.39, 2.3.1.85, 2.3.1.86
   CoA + carboxyacetyl-[acyl-carrier protein] <-> malonyl-CoA(5-) + holo-[acyl-carrier protein]  (intracellular)
   Genes: fabD [GBAA_3990]

42. Acetyl-CoA:carbon-dioxide ligase (ADP-forming) (MNXR358_i), EC 6.4.1.2
   H(+) + malonyl-CoA(5-) + ADP + phosphate <-> acetyl-CoA(4-) + ATP + bicarbonate  (intracellular)
   Genes: GBAA_RS12595 [GBAA_2548] or GBAA_RS12600 [GBAA_2549] or accC [GBAA_4408] or accB [GBAA_4409] or accA [GBAA_4845] or accD [GBAA_4846]

43. Palmitate:CoA ligase (AMP-forming) (MNXR2003_i), EC 6.2.1.12, 6.2.1.3
   diphosphate(3-) + AMP + palmitoyl-CoA <-> palmitate + CoA + ATP  (intracellular)
   Genes: GBAA_RS04730 [GBAA_0876] or GBAA_RS05705 [GBAA_1091] or GBAA_RS17935 [GBAA_3688] or GBAA_RS23145 [GBAA_4763]